diethylphosphate degradation in an organism or community that the file does not name
Subsystem of Rectum.out.p_ctg.gfa.seq.fa.len.circular.fa.137 (ParkinsonLab/ChickenGIT_modeling), a genome-scale metabolic model of an organism or community that the file does not name. It holds 5 reactions.

1. Glycerone phosphate phosphohydrolase (alkaline optimum), EC 3.1.3.1
   H2O + Glycerone-phosphate → Phosphate + Glycerone  (cytosol)

2. thiamin monophosphate phosphohydrolase, EC 3.1.3.1
   H2O + Thiamine phosphate → Phosphate + Thiamin  (cytosol)

3. 4-Nitrophenyl phosphate phosphohydrolase, EC 3.1.3.1
   H2O + 4-Nitrophenyl phosphate → Phosphate + PNP  (cytosol)

4. 2-Amino-4-hydroxy-6-(erythro-1,2,3-trihydroxypropyl) dihydropteridine triphosphate phosphohydrolase (alkaline optimum), EC 3.1.3.1
   3 H2O + 7,8-Dihydroneopterin 3'-triphosphate → 3 Phosphate + 2 H+ + Dihydroneopterin  (cytosol)

5. alkaline phosphatase, EC 3.1.3.1
   H2O + ethylphosphate → Phosphate + Ethanol  (cytosol)